EMBL GEMs Sneathia sanguinegens CCUG41628: Threonine and Lysine Metabolism
Organism: Sneathia sanguinegens CCUG41628
8 reactions and 6 genes.
The model file names no subsystems; reactions are grouped by the subsystem or pathway that their identifiers have in BiGG, VMH, KEGG or MetaCyc, so a group may be only a fragment of its pathway.

- L-Aspartate 4-semialdehyde + NADP+ + Phosphate <-> 4-Phospho-L-aspartate + H+ + NADPH in the cytosol. Aspartate-semialdehyde dehydrogenase (EC 1.2.1.11), encoded by WP_066729966.1.
- L-Aspartate + ATP <-> 4-Phospho-L-aspartate + ADP in the cytosol. Aspartate kinase (EC 2.7.2.4), encoded by ABZU13_RS05350 [WP_066729969_1].
- L-Aspartate 4-semialdehyde + Pyruvate -> 2,3-Dihydrodipicolinate + H+ + 2 H2O in the cytosol. Dihydrodipicolinate synthase, encoded by dapA [WP_066729968_1].
- 2,3-Dihydrodipicolinate + H+ + NADPH -> NADP+ + 2,3,4,5-Tetrahydrodipicolinate in the cytosol. Dihydrodipicolinate reductase (NADPH) (EC 1.3.1.26), encoded by dapB [WP_066729224_1].
- H2O + Succinyl-CoA + 2,3,4,5-Tetrahydrodipicolinate -> CoA + N-Succinyl-2-L-amino-6-oxoheptanedioate in the cytosol. Tetrahydrodipicolinate succinylase (EC 2.3.1.117), encoded by dapD [WP_066729150_1].
- 2-Oxoglutarate + N-Succinyl-LL-2,6-diaminoheptanedioate <-> L-Glutamate + N-Succinyl-2-L-amino-6-oxoheptanedioate in the cytosol. Succinyldiaminopimelate transaminase (EC 2.6.1.17), no gene assigned.
- H2O + N-Succinyl-LL-2,6-diaminoheptanedioate -> LL-2,6-Diaminoheptanedioate + Succinate in the cytosol. Succinyl-diaminopimelate desuccinylase (EC 3.5.1.18), no gene assigned.
- LL-2,6-Diaminoheptanedioate <-> Meso-2,6-Diaminoheptanedioate in the cytosol. Diaminopimelate epimerase (EC 5.1.1.7), encoded by dapF [WP_066729967_1].